One subsystem of filtered-Reactions.tbl (DriesClose/Validation-PaRMMoSaHN), a genome-scale metabolic model of an organism or community that the file does not name: 10 reactions and 8 genes.

reaction | equation | compartment | EC | gene rule | PMID
(S)-malate hydro-lyase (fumarate-forming) | L-Malate <=> H2O + Fumarate | cytosol | 4.2.1.2 | EGBHEG_02865 or EGBHEG_15415 or EGBHEG_15620 | -
citrate hydroxymutase | Citrate <=> Isocitrate | cytosol | 4.2.1.3, 4.2.1.4 | EGBHEG_22805 or EGBHEG_23950 | -
isocitrate hydro-lyase (cis-aconitate-forming) | Isocitrate <=> H2O + cis-Aconitate | cytosol | 4.2.1.3, 4.2.1.4 | EGBHEG_22805 or EGBHEG_23950 | -
citrate hydro-lyase (cis-aconitate-forming) | Citrate <=> H2O + cis-Aconitate | cytosol | 4.2.1.3, 4.2.1.4 | EGBHEG_22805 or EGBHEG_23950 | -
isocitrate hydro-lyase (cis-aconitate-forming) | D-threo-Isocitric acid <=> H2O + cis-Aconitate | cytosol | 4.2.1.3, 4.2.1.4 | EGBHEG_22805 or EGBHEG_23950 | -
isocitrate hydro-lyase (cis-aconitate-forming) | D-erythro-Isocitric acid <=> H2O + cis-Aconitate | cytosol | 4.2.1.3, 4.2.1.4 | EGBHEG_22805 or EGBHEG_23950 | -
citrate hydroxymutase | Citrate <=> D-threo-Isocitric acid | cytosol | 4.2.1.3, 4.2.1.4 | EGBHEG_22805 or EGBHEG_23950 | -
citrate hydroxymutase | Citrate <=> D-erythro-Isocitric acid | cytosol | 4.2.1.3, 4.2.1.4 | EGBHEG_22805 or EGBHEG_23950 | -
2-oxoglutarate synthase | H+ + CO2 + Succinyl-CoA + 2 Reducedferredoxin <=> 2-Oxoglutarate + CoA + 2 Oxidizedferredoxin | cytosol | 1.2.7.3, 1.2.7.9 | - | -
rxn11735 | ATP + 2-Oxoglutarate + H2CO3 => Phosphate + H+ + ADP + Oxalosuccinate | cytosol | 6.4.1.7 | EGBHEG_05000 or EGBHEG_06090 or EGBHEG_18910 | -

Genes: EGBHEG_02865, EGBHEG_15415, EGBHEG_15620, EGBHEG_22805, EGBHEG_23950, EGBHEG_05000, EGBHEG_06090, EGBHEG_18910

Subsystem: reductive TCA cycle II